Lahtvee2016 - Automatically generated model for S. cerevisiae - etoh40_3 (BioModels MODEL1511100005): Sterol biosynthesis
Organism: Saccharomyces cerevisiae
30 reactions.

1. Mevalonate kinase (r1139), EC 2.7.1.36
   ATP + (R)-mevalonate => ADP + (R)-5-phosphomevalonate  (cytosol)

2. Phosphomevalonate kinase (r1140), EC 2.7.4.2
   ATP + (R)-5-phosphomevalonate => ADP + (R)-5-diphosphomevalonate  (cytosol)

3. Diphosphomevalonate decarboxylase (r1141), EC 4.1.1.33
   ATP + (R)-5-diphosphomevalonate => ADP + isopentenyl diphosphate + CO2 + phosphate  (cytosol)

4. Dimethylallyltranstransferase (r1143), EC 2.5.1.1
   isopentenyl diphosphate + dimethylallyl diphosphate => geranyl diphosphate + diphosphate  (cytosol)

5. Geranyltranstransferase (r1144), EC 2.5.1.10
   geranyl diphosphate + isopentenyl diphosphate => 2-trans,6-trans-farnesyl diphosphate + diphosphate  (cytosol)

6. Squalene synthetase (ERG9_1_OLD), EC 2.5.1.21
   2 2-trans,6-trans-farnesyl diphosphate => presqualene diphosphate + diphosphate  (cytosol)

7. Squalene synthetase (ERG9_2_OLD), EC 2.5.1.21
   NADPH + presqualene diphosphate => NADP(+) + squalene + diphosphate  (cytosol)

8. 3-hydroxy-3-methylglutaryl-coenzyme A reductase 1 (r1138), EC 1.1.1.34
   2 NADP(+) + CoA + (R)-mevalonate <=> 2 NADPH + (S)-3-hydroxy-3-methylglutaryl-CoA  (cytosol)

9. Hydroxymethylglutaryl-CoA synthase (r1137), EC 2.3.3.10
   CoA + (S)-3-hydroxy-3-methylglutaryl-CoA <=> acetyl-CoA + acetoacetyl-CoA + H2O  (cytosol)

10. Squalene monooxygenase (ERG1_OLD), EC 1.14.13.132
   NADPH + squalene + O2 => NADP(+) + (S)-2,3-epoxysqualene + H2O  (cytosol)

11. Lanosterol synthase (r1128), EC 5.4.99.7
   (S)-2,3-epoxysqualene => lanosterol  (cytosol)

12. Cytochrome P450 51 (r1133), EC 1.14.13.70
   3 NADPH + lanosterol + 3 O2 => 3 NADP(+) + 4,4-dimethylcholesta-8,14,24-trienol + formate + 4 H2O  (cytosol)

13. C-14 sterol reductase (ERG24_OLD), EC 1.3.1.70
   NADPH + 4,4-dimethylcholesta-8,14,24-trienol => NADP(+) + 4,4-dimethylzymosterol  (cytosol)

14. C-4 methylsterol oxidase (ERG25_1_OLD), EC 1.14.13.72
   4,4-dimethylzymosterol + 3 O2 => intermediate methylzymosterol I  (cytosol)

15. Sterol-4-alpha-carboxylate 3-dehydrogenase, decarboxylating (ERG26_1_OLD), EC 1.1.1.170
   intermediate methylzymosterol I => CO2 + intermediate methylzymosterol II  (cytosol)

16. 3-keto-steroid reductase (ERG27_1_OLD), EC 1.1.1.270
   NADPH + intermediate methylzymosterol II => NADP(+) + 4alpha-methylzymosterol  (cytosol)

17. C-4 methylsterol oxidase (ERG25_2_OLD), EC 1.14.13.72
   4alpha-methylzymosterol + 3 O2 => intermediate zymosterol I  (cytosol)

18. Sterol-4-alpha-carboxylate 3-dehydrogenase, decarboxylating (ERG26_2_OLD), EC 1.1.1.170
   intermediate zymosterol I => CO2 + intermediate zymosterol II  (cytosol)

19. 3-keto-steroid reductase (ERG27_2_OLD), EC 1.1.1.270
   NADPH + intermediate zymosterol II => NADP(+) + zymosterol  (cytosol)

20. Sterol 24-C-methyltransferase (r1129), EC 2.1.1.41
   S-adenosyl-L-methionine + zymosterol => S-adenosyl-L-homocysteine + fecosterol  (cytosol)

21. C-8 sterol isomerase (ERG2_OLD), EC 5.-.-.-
   fecosterol => episterol  (cytosol)

22. C-5 sterol desaturase (r1130), EC 1.3.3.-
   NADPH + episterol + O2 => NADP(+) + 2 H2O + 5,7,24(28)-ergostatrienol  (cytosol)

23. Cytochrome P450 61 (ERG5_OLD), EC 1.14.14.-
   NADPH + 5,7,24(28)-ergostatrienol => NADP(+) + ergosta-5,7,22,24(28)-tetraen-3beta-ol  (cytosol)

24. Delta(24(24(1)))-sterol reductase (ERG4_OLD), EC 1.3.1.71
   NADPH + ergosta-5,7,22,24(28)-tetraen-3beta-ol => NADP(+) + ergosterol  (cytosol)

25. Sterol O-acyltransferase (ARE1_OLD), EC 2.3.1.26
   ergosterol + acyl CoAs => CoA + ergosterol-ester  (cytosol)

26. Sterol esterase (YEH1_OLD), EC 3.1.1.13
   H2O + ergosterol-ester => ergosterol + acyl acids  (cytosol)

27. Isopentenyl-diphosphate Delta-isomerase (r1142), EC 5.3.3.2
   isopentenyl diphosphate <=> dimethylallyl diphosphate  (cytosol)

28. Mevalonate kinase (ERG12_2_OLD), EC 2.7.1.36
   (R)-mevalonate + CTP => (R)-5-phosphomevalonate + CDP  (cytosol)

29. Mevalonate kinase (ERG12_3_OLD), EC 2.7.1.36
   GTP + (R)-mevalonate => GDP + (R)-5-phosphomevalonate  (cytosol)

30. Mevalonate kinase (ERG12_4_OLD), EC 2.7.1.36
   (R)-mevalonate + UTP => (R)-5-phosphomevalonate + UDP  (cytosol)